seed:Glycolysis and Gluconeogenesis in Escherichia coli K-12
Subsystem of Escherichia coli str. K-12 substr. MG1655 (brsynth/rpExtractSink), a genome-scale metabolic model of Escherichia coli K-12. It holds 10 reactions and 15 genes.
The model file names no subsystems; reactions are grouped by the subsystem or pathway that their identifiers have in BiGG, VMH, KEGG or MetaCyc, so a group may be only a fragment of its pathway.

- ATP + D-glucose -> H(+) + D-glucopyranose 6-phosphate + ADP in the cytoplasm. R63B5848B (EC 2.7.1.1, 2.7.1.2), encoded by GLK_ECOLI.
- D-fructose 6-phosphate <-> D-glucopyranose 6-phosphate in the cytoplasm. RAC816246 (EC 5.3.1.9), encoded by G6PI_ECOLI.
- H(+) + NADH + 3-phospho-D-glyceroyl phosphate <-> D-glyceraldehyde 3-phosphate + NAD(+) + phosphate in the cytoplasm. R95BAE1CE (EC 1.2.1.12, 1.2.1.59), encoded by G3P1_ECOLI.
- D-glyceraldehyde 3-phosphate <-> dihydroxyacetone phosphate in the cytoplasm. R9FED80B1 (EC 5.3.1.1), encoded by TPIS_ECOLI.
- D-fructose 1,6-bisphosphate <-> D-glyceraldehyde 3-phosphate + dihydroxyacetone phosphate in the cytoplasm. RAFECFB27 (EC 4.1.2.13), encoded by ALF1_ECOLI or ALF_ECOLI or YDJI_ECOLI.
- 2-phospho-D-glycerate <-> H2O + phosphoenolpyruvate in the cytoplasm. RD3DAA704 (EC 4.2.1.11), encoded by ENO_ECOLI.
- H(+) + ADP + phosphoenolpyruvate -> pyruvate + ATP in the cytoplasm. RC978DBA (EC 2.7.1.40), encoded by KPYK1_ECOLI or KPYK2_ECOLI.
- H2O + pyruvate + ATP -> 2 H(+) + AMP + phosphoenolpyruvate + phosphate in the cytoplasm. R269FD9C3 (EC 2.7.9.2), encoded by PPSA_ECOLI.
- D-fructose 6-phosphate + ATP -> H(+) + D-fructose 1,6-bisphosphate + ADP in the cytoplasm. R172CFD50 (EC 2.7.1.11), encoded by PFKA_ECOLI or PFKB_ECOLI.
- H2O + D-fructose 1,6-bisphosphate -> D-fructose 6-phosphate + phosphate in the cytoplasm. R9699FFEC (EC 3.1.3.11, 3.1.3.7), encoded by F16PA_ECOLI or GLPX_ECOLI.